One subsystem of Skeletal Muscle ['T1(81436)'] (ACabbia/tissueModels-distance), a genome-scale metabolic model of an organism or community that the file does not name: 50 reactions and 81 genes.
The model file names no subsystems; reactions are grouped by the subsystem or pathway that their identifiers have in BiGG, VMH, KEGG or MetaCyc, so a group may be only a fragment of its pathway.

1. adenylate cyclase, EC 4.6.1.1
   ATP(4-) → 3',5'-cyclic AMP(1-) + diphosphate(3-)  (cytoplasm)
   Genes: HGNC:21285 or HGNC:232 or HGNC:233 or HGNC:234 or HGNC:235 or HGNC:236 or HGNC:237 or HGNC:238 or HGNC:239 or HGNC:240

2. 3,5-cyclic-nucleotide phosphodiesterase, EC 3.1.4.17, 3.1.4.53
   3',5'-cyclic AMP(1-) + H2O → AMP(2-) + H+  (cytoplasm)
   Genes: HGNC:8772 or HGNC:8773 or HGNC:8774 or HGNC:8775 or HGNC:8776 or HGNC:8777 or HGNC:8778 or HGNC:8779 or HGNC:8780 or HGNC:8781 or HGNC:8782 or HGNC:8783 or HGNC:8791 or HGNC:8792 or HGNC:8793 or HGNC:8794

3. adenylate kinase, EC 2.7.4.3
   AMP(2-) + ATP(4-) ⇌ 2 ADP(3-)  (cytoplasm)
   Genes: HGNC:20091 or HGNC:361 or HGNC:362 or HGNC:365

4. cytidylate kinase (CMP), EC 2.7.4.14, 2.7.4.25
   ATP(4-) + CMP(2-) ⇌ ADP(3-) + CDP(3-)  (cytoplasm)
   Genes: HGNC:18170

5. cytidylate kinase (dCMP), EC 2.7.4.13, 2.7.4.14, 2.7.4.25
   ATP(4-) + dCMP(2-) ⇌ ADP(3-) + dCDP(3-)  (cytoplasm)
   Genes: HGNC:18170

6. deoxyguanylate kinase (dGMP:ATP), EC 2.7.4.12, 2.7.4.13, 2.7.4.8
   ATP(4-) + dGMP(2-) ⇌ ADP(3-) + dGDP(2-)  (cytoplasm)
   Genes: HGNC:4693

7. guanylate kinase (GMP:ATP), EC 2.7.4.8
   ATP(4-) + GMP(2-) ⇌ ADP(3-) + GDP(3-)  (cytoplasm)
   Genes: HGNC:4693

8. nucleoside-diphosphate kinase (ATP:GDP), EC 2.7.4.6
   ATP(4-) + GDP(3-) ⇌ ADP(3-) + GTP(4-)  (cytoplasm)
   Genes: HGNC:20461 or HGNC:20567 or (HGNC:7849 and HGNC:7850) or HGNC:7851

9. nucleoside-diphosphate kinase (ATP:UDP), EC 2.7.4.6
   ATP(4-) + UDP(3-) ⇌ ADP(3-) + UTP(4-)  (cytoplasm)
   Genes: HGNC:20461 or HGNC:20567 or (HGNC:7849 and HGNC:7850) or HGNC:7851

10. nucleoside-diphosphate kinase (ATP:CDP), EC 2.7.4.6
   ATP(4-) + CDP(3-) ⇌ ADP(3-) + CTP(4-)  (cytoplasm)
   Genes: HGNC:20461 or HGNC:20567 or (HGNC:7849 and HGNC:7850) or HGNC:7851

11. nucleoside-diphosphate kinase (ATP:dTDP), EC 2.7.4.6
   ATP(4-) + dTDP(3-) ⇌ ADP(3-) + dTTP(4-)  (cytoplasm)
   Genes: HGNC:20461 or HGNC:20567 or (HGNC:7849 and HGNC:7850) or HGNC:7851

12. Nucleoside-diphosphate kinase (ATP:dGDP), EC 2.7.4.6
   ATP(4-) + dGDP(2-) ⇌ ADP(3-) + dGTP  (cytoplasm)
   Genes: HGNC:20461 or HGNC:20567 or (HGNC:7849 and HGNC:7850) or HGNC:7851

13. Nucleoside-diphosphate kinase (ATP:dUDP), EC 2.7.4.6
   ATP(4-) + dUDP(3-) ⇌ ADP(3-) + dUTP  (cytoplasm)
   Genes: HGNC:20461 or HGNC:20567 or (HGNC:7849 and HGNC:7850) or HGNC:7851

14. nucleoside-diphosphate kinase (ATP:dCDP), EC 2.7.4.6
   ATP(4-) + dCDP(3-) ⇌ ADP(3-) + dCTP  (cytoplasm)
   Genes: HGNC:20461 or HGNC:20567 or (HGNC:7849 and HGNC:7850) or HGNC:7851

15. Nucleoside-diphosphate kinase (ATP:dADP), EC 2.7.4.6
   ATP(4-) + dADP(3-) ⇌ ADP(3-) + dATP(4-)  (cytoplasm)
   Genes: HGNC:20461 or HGNC:20567 or (HGNC:7849 and HGNC:7850) or HGNC:7851

16. ribonucleoside-diphosphate reductase (ADP), EC 1.17.4.1
   ADP(3-) + thioredoxin → dADP(3-) + H2O + thioredoxin disulfide  (cytoplasm)
   Genes: (HGNC:10451 and HGNC:10452) or HGNC:17296

17. UMP kinase, EC 2.7.4.14, 2.7.4.22, 2.7.4.4
   ATP(4-) + UMP(2-) ⇌ ADP(3-) + UDP(3-)  (cytoplasm)
   Genes: HGNC:18170

18. ribonucleoside-diphosphate reductase (UDP), EC 1.17.4.1
   thioredoxin + UDP(3-) → dUDP(3-) + H2O + thioredoxin disulfide  (cytoplasm)
   Genes: (HGNC:10451 and HGNC:10452) or HGNC:17296

19. guanylate cyclase, EC 4.6.1.1, 4.6.1.2
   GTP(4-) → 3',5'-cyclic GMP(1-) + diphosphate(3-)  (cytoplasm)
   Genes: (HGNC:4684 and HGNC:4687) or (HGNC:4685 and HGNC:4686) or (HGNC:4685 and HGNC:4687) or HGNC:4688 or HGNC:4689 or HGNC:4691 or HGNC:7943 or HGNC:7944

20. 3,5-cyclic-nucleotide phosphodiesterase, EC 3.1.4.17, 3.1.4.35
   3',5'-cyclic GMP(1-) + H2O → GMP(2-) + H+  (cytoplasm)
   Genes: HGNC:8772 or HGNC:8773 or HGNC:8774 or HGNC:8775 or HGNC:8776 or HGNC:8777 or HGNC:8778 or HGNC:8779 or HGNC:8784 or (HGNC:8785 and HGNC:8786 and HGNC:8787 and HGNC:8788 and HGNC:8789) or (HGNC:8785 and HGNC:8786 and HGNC:8790) or HGNC:8787 or HGNC:8795

21. 5-nucleotidase (GMP), EC 3.1.3.5
   GMP(2-) + H2O → guanosine + phosphate  (cytoplasm)
   Genes: HGNC:17818 or HGNC:17820 or HGNC:8021 or HGNC:8022

22. purine-nucleoside phosphorylase (Guanosine), EC 2.4.2.1, 2.4.2.15
   guanosine + phosphate ⇌ guanine + alpha-D-ribose 1-phosphate(2-)  (cytoplasm)
   Genes: HGNC:7892

23. guanine phosphoribosyltransferase, EC 2.4.2.22, 2.4.2.7, 2.4.2.8
   guanine + 5-O-phosphonato-alpha-D-ribofuranosyl diphosphate(5-) → GMP(2-) + diphosphate(3-)  (cytoplasm)
   Genes: HGNC:5157

24. purine-nucleoside phosphorylase (Deoxyguanosine), EC 2.4.2.1, 2.4.2.4
   2'-deoxyguanosine + phosphate ⇌ 2-deoxy-D-ribofuranose 1-phosphate(2-) + guanine  (cytoplasm)
   Genes: HGNC:7892

25. purine-nucleoside phosphorylase (Deoxyadenosine), EC 2.4.2.1
   2'-deoxyadenosine + phosphate ⇌ 2-deoxy-D-ribofuranose 1-phosphate(2-) + adenine  (cytoplasm)
   Genes: HGNC:7892

26. adenine phosphoribosyltransferase, EC 2.4.2.7, 2.4.2.8
   adenine + 5-O-phosphonato-alpha-D-ribofuranosyl diphosphate(5-) → AMP(2-) + diphosphate(3-)  (cytoplasm)
   Genes: HGNC:626

27. 5-nucleotidase (AMP), EC 3.1.3.5
   AMP(2-) + H2O → adenosine + phosphate  (cytoplasm)
   Genes: HGNC:17144 or HGNC:17818 or HGNC:17820 or HGNC:8022

28. adenosine kinase, EC 2.7.1.20, 2.7.1.74
   adenosine + ATP(4-) → ADP(3-) + AMP(2-) + H+  (cytoplasm)
   Genes: HGNC:257

29. purine-nucleoside phosphorylase (Adenosine), EC 2.4.2.1
   adenosine + phosphate ⇌ adenine + alpha-D-ribose 1-phosphate(2-)  (cytoplasm)
   Genes: HGNC:7892

30. purine-nucleoside phosphorylase (Inosine), EC 2.4.2.1, 2.4.2.15
   inosine + phosphate ⇌ hypoxanthine + alpha-D-ribose 1-phosphate(2-)  (cytoplasm)
   Genes: HGNC:7892

31. hypoxanthine phosphoribosyltransferase (Hypoxanthine), EC 2.4.2.8
   hypoxanthine + 5-O-phosphonato-alpha-D-ribofuranosyl diphosphate(5-) → IMP(2-) + diphosphate(3-)  (cytoplasm)
   Genes: HGNC:5157

32. 5-nucleotidase (IMP), EC 3.1.3.5, 3.1.3.99
   H2O + IMP(2-) → inosine + phosphate  (cytoplasm)
   Genes: HGNC:17818 or HGNC:17820 or HGNC:8021 or HGNC:8022

33. insosine kinase, EC 2.7.1.73
   ATP(4-) + inosine → ADP(3-) + H+ + IMP(2-)  (cytoplasm)

34. pyrimidine-nucleoside phosphorylase (uracil), EC 2.4.2.2, 2.4.2.3
   phosphate + uridine ⇌ alpha-D-ribose 1-phosphate(2-) + uracil  (cytoplasm)
   Genes: HGNC:12576 or HGNC:23061

35. ribonucleoside-diphosphate reductase (GDP), EC 1.17.4.1
   GDP(3-) + thioredoxin → dGDP(2-) + H2O + thioredoxin disulfide  (cytoplasm)
   Genes: (HGNC:10451 and HGNC:10452) or HGNC:17296

36. ribonucleoside-diphosphate reductase (CDP), EC 1.17.4.1
   CDP(3-) + thioredoxin → dCDP(3-) + H2O + thioredoxin disulfide  (cytoplasm)
   Genes: (HGNC:10451 and HGNC:10452) or HGNC:17296

37. ADPribose diphosphatase, EC 3.6.1.13
   ADP-D-ribose(2-) + H2O → AMP(2-) + 2 H+ + alpha-D-ribofuranose 5-phosphate  (cytoplasm)
   Genes: HGNC:8052

38. deoxyuridine kinase (ATP:Deoxyuridine), EC 2.7.1.145, 2.7.1.21
   ATP(4-) + 2'-deoxyuridine → ADP(3-) + dUMP(2-) + H+  (cytoplasm)
   Genes: HGNC:11830 or HGNC:11831

39. nicotinate-nucleotide adenylyltransferase, EC 2.7.7.1, 2.7.7.18
   ATP(4-) + H+ + nicotinate D-ribonucleotide(2-) → deamido-NAD(+) + diphosphate(3-)  (cytoplasm)
   Genes: HGNC:16789 or HGNC:17877 or HGNC:20989

40. 5-nucleotidase (XMP), EC 3.1.3.5
   H2O + 5'-xanthylate(2-) → phosphate + xanthosine  (cytoplasm)
   Genes: HGNC:17144 or HGNC:17818 or HGNC:17820 or HGNC:8021 or HGNC:8022

41. 5-nucleotidase (dCMP), EC 3.1.3.5, 3.1.3.89
   dCMP(2-) + H2O → 2'-deoxycytidine + phosphate  (cytoplasm)
   Genes: HGNC:17144 or HGNC:17818 or HGNC:17820 or HGNC:4678 or HGNC:8021

42. 5-nucleotidase (dAMP), EC 3.1.3.5, 3.1.3.89
   dAMP(2-) + H2O → 2'-deoxyadenosine + phosphate  (cytoplasm)
   Genes: HGNC:17144 or HGNC:17818 or HGNC:17820 or HGNC:8021 or HGNC:8022

43. 5-nucleotidase (dGMP), EC 3.1.3.5, 3.1.3.89
   dGMP(2-) + H2O → 2'-deoxyguanosine + phosphate  (cytoplasm)
   Genes: HGNC:17144 or HGNC:17818 or HGNC:17820 or HGNC:8021 or HGNC:8022

44. cytidine deaminase, EC 3.5.4.5
   cytidine + H2O + H+ → ammonium + uridine  (cytoplasm)
   Genes: HGNC:1712 or HGNC:13203

45. uridine kinase (ATP:Uridine), EC 2.7.1.213, 2.7.1.48
   ATP(4-) + uridine → ADP(3-) + H+ + UMP(2-)  (cytoplasm)
   Genes: HGNC:12562 or HGNC:14859 or HGNC:15938

46. ATPcytidine 5-phosphotransferase, EC 2.7.1.213, 2.7.1.48
   ATP(4-) + cytidine → ADP(3-) + CMP(2-) + H+  (cytoplasm)
   Genes: HGNC:12562 or HGNC:14859

47. 5-nucleotidase (CMP), EC 3.1.3.5, 3.1.3.91
   CMP(2-) + H2O → cytidine + phosphate  (cytoplasm)
   Genes: HGNC:17144 or HGNC:17818 or HGNC:17820 or HGNC:8021 or HGNC:8022

48. dTMP kinase, EC 2.7.4.12, 2.7.4.13, 2.7.4.9
   ATP(4-) + dTMP(2-) → ADP(3-) + dTDP(3-)  (cytoplasm)
   Genes: HGNC:3061

49. 5-nucleotidase (dTMP), EC 3.1.3.35, 3.1.3.5, 3.1.3.89
   dTMP(2-) + H2O → phosphate + thymidine  (cytoplasm)
   Genes: HGNC:17144 or HGNC:17818 or HGNC:17820 or HGNC:8021 or HGNC:8022

50. thymidine kinase (ATP:thymidine), EC 2.7.1.145, 2.7.1.21
   ATP(4-) + thymidine → ADP(3-) + dTMP(2-) + H+  (cytoplasm)
   Genes: HGNC:11830 or HGNC:11831

Genes: HGNC:20091, HGNC:361, HGNC:362, HGNC:365, HGNC:21285, HGNC:232, HGNC:233, HGNC:234, HGNC:235, HGNC:236, HGNC:237, HGNC:238, HGNC:239, HGNC:240, HGNC:257, HGNC:8052, HGNC:626, HGNC:1712, HGNC:13203, HGNC:12562, HGNC:14859, HGNC:18170, HGNC:4693, HGNC:3061, HGNC:11830, HGNC:11831, HGNC:4684, HGNC:4687, HGNC:4685, HGNC:4686, HGNC:4688, HGNC:4689, HGNC:4691, HGNC:7943, HGNC:7944, HGNC:5157, HGNC:20461, HGNC:20567, HGNC:7849, HGNC:7850, HGNC:7851, HGNC:16789, HGNC:17877, HGNC:20989, HGNC:17144, HGNC:17818, HGNC:17820, HGNC:8021, HGNC:8022, HGNC:4678, HGNC:8772, HGNC:8773, HGNC:8774, HGNC:8775, HGNC:8776, HGNC:8777, HGNC:8778, HGNC:8779, HGNC:8780, HGNC:8781, HGNC:8782, HGNC:8783, HGNC:8791, HGNC:8792, HGNC:8793, HGNC:8794, HGNC:8784, HGNC:8785, HGNC:8786, HGNC:8787, HGNC:8788, HGNC:8789, HGNC:8790, HGNC:8795, HGNC:7892, HGNC:12576, HGNC:23061, HGNC:10451, HGNC:10452, HGNC:17296, HGNC:15938

Subsystem: Nucleotide Salvage Pathway